Model Exported from COBRA Toolbox (hongzhonglu/yeast_GEM_multi_omics_analysis): Biosynthesis of unsaturated fatty acids
Organism: Saccharomyces cerevisiae S288C
38 reactions and 9 genes.

1. peroxisomal acyl-CoA thioesterase
   decanoyl-CoA + H2O → coenzyme A + decanoate + H+  (cytoplasm)
   Genes: TES1 [YJR019C]

2. peroxisomal acyl-CoA thioesterase
   H2O + lauroyl-CoA → coenzyme A + H+ + laurate  (cytoplasm)
   Genes: TES1 [YJR019C]

3. peroxisomal acyl-CoA thioesterase
   H2O + palmitoyl-CoA → coenzyme A + H+ + palmitate  (cytoplasm)
   Genes: TES1 [YJR019C]

4. peroxisomal acyl-CoA thioesterase
   H2O + myristoyl-CoA → coenzyme A + H+ + myristate  (cytoplasm)
   Genes: TES1 [YJR019C]

5. peroxisomal acyl-CoA thioesterase
   H2O + stearoyl-CoA → coenzyme A + H+ + stearate  (cytoplasm)
   Genes: TES1 [YJR019C]

6. peroxisomal acyl-CoA thioesterase
   H2O + octanoyl-CoA → coenzyme A + H+ + octanoate  (cytoplasm)
   Genes: TES1 [YJR019C]

7. enoyl-ACP reductase (butanoyl-ACP)
   H+ + NADPH + trans-but-2-enoyl-ACP → NADP(+) + butanoyl-ACP  (cytoplasm)
   Genes: ETR1 [YBR026C]

8. enoyl-ACP reductase (hexanoyl-ACP)
   H+ + NADPH + trans-hex-2-enoyl-ACP → NADP(+) + hexanoyl-ACP  (cytoplasm)
   Genes: ETR1 [YBR026C]

9. enoyl-ACP reductase (octanoyl-ACP)
   H+ + NADPH + trans-oct-2-enoyl-ACP → NADP(+) + octanoyl-ACP  (cytoplasm)
   Genes: ETR1 [YBR026C]

10. elongase I (3-oxotetradecanoyl-CoA)
   lauroyl-CoA + malonyl-CoA + H+ → carbon dioxide + coenzyme A + 3-oxotetradecanoyl-CoA  (cytoplasm)
   Genes: ELO1 [YJL196C]

11. B-ketoacyl-CoA reductase ((S)-3-hydroxytetradecanoyl-CoA)
   H+ + 3-oxotetradecanoyl-CoA + NADPH → NADP(+) + (S)-3-hydroxytetradecanoyl-CoA  (cytoplasm)
   Genes: IFA38 [YBR159W]

12. B-hydroxyacyl-CoA dehydratase (trans-tetradec-2-enoyl-CoA)
   (S)-3-hydroxytetradecanoyl-CoA ⇌ H2O + trans-tetradec-2-enoyl-CoA  (cytoplasm)
   Genes: PHS1 [YJL097W]

13. elongase I (3-oxopalmitoyl-CoA)
   malonyl-CoA + H+ + myristoyl-CoA → carbon dioxide + coenzyme A + 3-oxopalmitoyl-CoA  (cytoplasm)
   Genes: ELO1 [YJL196C]

14. B-ketoacyl-CoA reductase ((S)-3-hydroxypalmitoyl-CoA)
   H+ + 3-oxopalmitoyl-CoA + NADPH → NADP(+) + (S)-3-hydroxypalmitoyl-CoA  (cytoplasm)
   Genes: IFA38 [YBR159W]

15. B-hydroxyacyl-CoA dehydratase (trans-hexadec-2-enoyl-CoA)
   (S)-3-hydroxypalmitoyl-CoA ⇌ H2O + trans-hexadec-2-enoyl-CoA  (cytoplasm)
   Genes: PHS1 [YJL097W]

16. elongase II (3-oxooctadecanoyl-CoA)
   malonyl-CoA + H+ + palmitoyl-CoA → carbon dioxide + coenzyme A + 3-oxooctadecanoyl-CoA  (cytoplasm)
   Genes: ELO2 [YCR034W]

17. B-ketoacyl-CoA reductase (3-hydroxyoctadecanoyl-CoA)
   H+ + 3-oxooctadecanoyl-CoA + NADPH → NADP(+) + 3-hydroxyoctadecanoyl-CoA  (cytoplasm)
   Genes: IFA38 [YBR159W]

18. B-hydroxyacyl-CoA dehydratase (trans-octadec-2-enoyl-CoA)
   3-hydroxyoctadecanoyl-CoA ⇌ H2O + trans-octadec-2-enoyl-CoA  (cytoplasm)
   Genes: PHS1 [YJL097W]

19. elongase II or III (3-oxoicosanoyl-CoA)
   malonyl-CoA + H+ + stearoyl-CoA → carbon dioxide + coenzyme A + 3-oxoicosanoyl-CoA  (cytoplasm)
   Genes: ELO2 [YCR034W] or ELO3 [YLR372W]

20. B-ketoacyl-CoA reductase (3-hydroxyicosanoyl-CoA)
   H+ + 3-oxoicosanoyl-CoA + NADPH → NADP(+) + 3-hydroxyicosanoyl-CoA  (cytoplasm)
   Genes: IFA38 [YBR159W]

21. B-hydroxyacyl-CoA dehydratase (trans-icos-2-enoyl-CoA)
   3-hydroxyicosanoyl-CoA ⇌ H2O + trans-icos-2-enoyl-CoA  (cytoplasm)
   Genes: PHS1 [YJL097W]

22. elongase II or III (3-oxodocosanoyl-CoA)
   malonyl-CoA + H+ + icosanoyl-CoA → carbon dioxide + coenzyme A + 3-oxodocosanoyl-CoA  (cytoplasm)
   Genes: ELO2 [YCR034W] or ELO3 [YLR372W]

23. B-ketoacyl-CoA reductase (3-hydroxydocosanoyl-CoA)
   H+ + 3-oxodocosanoyl-CoA + NADPH → NADP(+) + 3-hydroxydocosanoyl-CoA  (cytoplasm)
   Genes: IFA38 [YBR159W]

24. B-hydroxyacyl-CoA dehydratase (trans-docos-2-enoyl-CoA)
   3-hydroxydocosanoyl-CoA ⇌ H2O + trans-docos-2-enoyl-CoA  (cytoplasm)
   Genes: PHS1 [YJL097W]

25. trans-2-enoyl-CoA reductase (n-C22:0CoA)
   H+ + NADPH + trans-docos-2-enoyl-CoA → docosanoyl-CoA + NADP(+)  (cytoplasm)
   Genes: TSC13 [YDL015C]

26. elongase II or III (3-oxotetracosanoyl-CoA)
   malonyl-CoA + H+ + docosanoyl-CoA → carbon dioxide + coenzyme A + 3-oxotetracosanoyl-CoA  (cytoplasm)
   Genes: ELO2 [YCR034W] or ELO3 [YLR372W]

27. B-ketoacyl-CoA reductase (3-hydroxytetracosanoyl-CoA)
   H+ + 3-oxotetracosanoyl-CoA + NADPH → NADP(+) + 3-hydroxytetracosanoyl-CoA  (cytoplasm)
   Genes: IFA38 [YBR159W]
   Note: MetaNetX ID curated (PR #220)

28. B-hydroxyacyl-CoA dehydratase (trans-tetracos-2-enoyl-CoA)
   3-hydroxytetracosanoyl-CoA → H2O + trans-tetracos-2-enoyl-CoA  (cytoplasm)
   Genes: PHS1 [YJL097W]
   Note: MetaNetX ID curated (PR #220) | rxnDirection curated (PR #227)

29. trans-2-enoyl-CoA reductase (n-C24:0CoA)
   H+ + NADPH + trans-tetracos-2-enoyl-CoA → tetracosanoyl-CoA + NADP(+)  (cytoplasm)
   Genes: TSC13 [YDL015C]

30. B-ketoacyl-CoA reductase ((S)-3-hydroxyhexacosanoyl-CoA)
   H+ + 3-oxohexacosanoyl-CoA + NADPH → NADP(+) + (S)-3-hydroxyhexacosanoyl-CoA  (cytoplasm)
   Genes: IFA38 [YBR159W]

31. B-hydroxyacyl-CoA dehydratase (trans-hexacos-2-enoyl-CoA)
   (S)-3-hydroxyhexacosanoyl-CoA ⇌ H2O + trans-hexacos-2-enoyl-CoA  (cytoplasm)
   Genes: PHS1 [YJL097W]

32. palmitoyl-CoA desaturase (n-C16:0CoA -> n-C16:1CoA), ER membrane
   H+ + palmitoyl-CoA + oxygen + NADH → 2 H2O + palmitoleoyl-CoA(4-) + NAD  (cytoplasm)
   Genes: OLE1 [YGL055W]

33. stearoyl-CoA desaturase (n-C18:0CoA -> n-C18:1CoA), ER membrane
   H+ + stearoyl-CoA + oxygen + NADH → 2 H2O + NAD + oleoyl-CoA  (cytoplasm)
   Genes: OLE1 [YGL055W]

34. peroxisomal acyl-CoA thioesterase (4:0)
   H2O + butanoyl-CoA → coenzyme A + 5 H+ + butyrate  (cytoplasm)
   Genes: TES1 [YJR019C]
   Note: model.S(608,926) curated (PR #222)

35. peroxisomal acyl-CoA thioesterase (6:0)
   H2O + hexanoyl-CoA → coenzyme A + 5 H+ + hexanoate  (cytoplasm)
   Genes: TES1 [YJR019C]
   Note: model.S(608,927) curated (PR #222)

36. peroxisomal acyl-CoA thioesterase (16:1)
   H2O + palmitoleoyl-CoA(4-) → coenzyme A + H+ + palmitoleate  (cytoplasm)
   Genes: TES1 [YJR019C]

37. peroxisomal acyl-CoA thioesterase (18:1)
   H2O + oleoyl-CoA → coenzyme A + H+ + oleate  (cytoplasm)
   Genes: TES1 [YJR019C]

38. palmitoyl-CoA hydrolase
   H2O + trans-2,cis-9-octadecadienoyl-CoA → coenzyme A + H+ + (9Z,12Z)-octadecadienoate  (cytoplasm)
   Note: metabolites observed in metabolomics data (PR #156)